One subsystem of KT2440-Final (SBRG/Pseudomonas_putida_GEMs), a genome-scale metabolic model of Pseudomonas putida KT2440: 15 reactions and 11 genes.
The model file names no subsystems; reactions are grouped by the subsystem or pathway that their identifiers have in BiGG, VMH, KEGG or MetaCyc, so a group may be only a fragment of its pathway.

1. murein polymerizing transglycosylase
   2 Undecaprenyl-diphospho-N-acetylmuramoyl-(N-acetylglucosamine)-L-ala-D-glu-meso-2,6-diaminopimeloyl-D-ala-D-ala [cytosol] => 2 H+ [cytosol] + Two linked disacharide pentapeptide murein units (uncrosslinked, middle of chain) [periplasm] + 2 Undecaprenyl diphosphate [cytosol]
   Genes: (pbpC [PP_0572] and PP_1336 and PP_0601) or (mrcB [PP_4683] and PP_1336 and PP_0601) or (mrcA [PP_5084] and PP_1336 and PP_0601) or (PP_5107 and PP_1336 and PP_0601)
   MetaNetX MNXR101731

2. murein crosslinking transpeptidase 1A A2pm D ala periplasm
   Two linked disacharide pentapeptide murein units (uncrosslinked, middle of chain) => D-Alanine + Two disacharide linked murein units, pentapeptide crosslinked tetrapeptide (A2pm->D-ala) (middle of chain)  (periplasm)
   Genes: mrcA [PP_5084] or mrcB [PP_4683] or mrdA-I [PP_3741] or mrdA-II [PP_4807] or ftsI [PP_1331]

3. murein D D carboxypeptidase murein5px4p periplasm, EC 3.4.16.4
   H2O + Two disacharide linked murein units, pentapeptide crosslinked tetrapeptide (A2pm->D-ala) (middle of chain) => D-Alanine + Two disacharide linked murein units, tetrapeptide corsslinked tetrapeptide (A2pm->D-ala) (middle of chain)  (periplasm)
   Genes: dacA [PP_4803] or dacB [PP_2098]

4. murein L D carboxypeptidase murein5px4p periplasm, EC 3.4.17.13
   H2O + Two disacharide linked murein units, pentapeptide crosslinked tetrapeptide (A2pm->D-ala) (middle of chain) => D-Alanyl-D-alanine + Two disacharide linked murein units, tripeptide crosslinked tetrapeptide (A2pm->D-ala) (middle of chain)  (periplasm)

5. murein crosslinking transpeptidase 1B A2pm A2pm periplasm
   Two linked disacharide pentapeptide murein units (uncrosslinked, middle of chain) => D-Alanyl-D-alanine + Two disacharide linked murein units, pentapeptide corsslinked tripeptide (A2pm->A2pm) (middle of chain)  (periplasm)
   Genes: mrcA [PP_5084] or mrcB [PP_4683]

6. murein L D carboxypeptidase murein5px3p periplasm, EC 3.4.17.13
   H2O + Two disacharide linked murein units, pentapeptide corsslinked tripeptide (A2pm->A2pm) (middle of chain) => D-Alanyl-D-alanine + Two disacharide linked murein units, tripeptide crosslinked tripeptide (A2pm->A2pm) (middle of chain)  (periplasm)

7. murein D D carboxypeptidase murein5p5p periplasm, EC 3.4.16.4
   H2O + Two linked disacharide pentapeptide murein units (uncrosslinked, middle of chain) => D-Alanine + Two linked disacharide pentapeptide and tetrapeptide murein units (uncrosslinked, middle of chain)  (periplasm)
   Genes: dacB [PP_2098] or dacA [PP_4803]

8. murein D D carboxypeptidase murein5p4p periplasm, EC 3.4.16.4
   H2O + Two linked disacharide pentapeptide and tetrapeptide murein units (uncrosslinked, middle of chain) => D-Alanine + Two linked disacharide tetrapeptide murein units (uncrosslinked, middle of chain)  (periplasm)
   Genes: dacA [PP_4803] or dacB [PP_2098]

9. murein L D carboxypeptidase murein4p4p periplasm, EC 3.4.17.13
   H2O + Two linked disacharide tetrapeptide murein units (uncrosslinked, middle of chain) => D-Alanine + Two linked disacharide tetrapeptide and tripeptide murein units (uncrosslinked, middle of chain)  (periplasm)

10. murein L D carboxypeptidase murein4p3p periplasm, EC 3.4.17.13
   H2O + Two linked disacharide tetrapeptide and tripeptide murein units (uncrosslinked, middle of chain) => D-Alanine + Two linked disacharide tripeptide murein units (uncrosslinked, middle of chain)  (periplasm)

11. murein L D carboxypeptidase murein5p5p periplasm, EC 3.4.17.13
   H2O + Two linked disacharide pentapeptide murein units (uncrosslinked, middle of chain) => D-Alanyl-D-alanine + Two linked disacharide pentapeptide and tripeptide murein units (uncrosslinked, middle of chain)  (periplasm)

12. murein D D carboxypeptidase murein5p3p periplasm, EC 3.4.16.4
   H2O + Two linked disacharide pentapeptide and tripeptide murein units (uncrosslinked, middle of chain) => D-Alanine + Two linked disacharide tetrapeptide and tripeptide murein units (uncrosslinked, middle of chain)  (periplasm)
   Genes: dacB [PP_2098] or dacA [PP_4803]

13. murein polymerizing transglycosylase 2 three linked units
   Two linked disacharide pentapeptide murein units (uncrosslinked, middle of chain) [periplasm] + Undecaprenyl-diphospho-N-acetylmuramoyl-(N-acetylglucosamine)-L-ala-D-glu-meso-2,6-diaminopimeloyl-D-ala-D-ala [cytosol] => H+ [cytosol] + Three linked disacharide pentapeptide murein units (uncrosslinked, middle of chain) [periplasm] + Undecaprenyl diphosphate [cytosol]
   Genes: (pbpC [PP_0572] and PP_1336 and PP_0601) or (mrcB [PP_4683] and PP_1336 and PP_0601) or (mrcA [PP_5084] and PP_1336 and PP_0601) or (PP_5107 and PP_1336 and PP_0601)
   MetaNetX MNXR101732

14. murein crosslinking transpeptidase 1A A2pm D ala periplasm
   Three linked disacharide pentapeptide murein units (uncrosslinked, middle of chain) => 2 D-Alanine + Three disacharide linked murein units (pentapeptide crosslinked tetrapeptide (A2pm->D-ala) tetrapeptide corsslinked tetrapeptide (A2pm->D-ala)) (middle of chain)  (periplasm)
   Genes: ftsI [PP_1331] or mrcA [PP_5084] or mrdA-I [PP_3741] or mrcB [PP_4683]

15. murein D D carboxypeptidase murein5px4px4p periplasm, EC 3.4.16.4
   H2O + Three disacharide linked murein units (pentapeptide crosslinked tetrapeptide (A2pm->D-ala) tetrapeptide corsslinked tetrapeptide (A2pm->D-ala)) (middle of chain) => D-Alanine + Three disacharide linked murein units (tetrapeptide crosslinked tetrapeptide (A2pm->D-ala) & tetrapeptide corsslinked tetrapeptide (A2pm->D-ala)) (middle of chain)  (periplasm)
   Genes: dacB [PP_2098] or dacA [PP_4803]

Genes: mrcA, mrcB, mrdA-I, mrdA-II, ftsI, dacA, dacB, pbpC, PP_1336, PP_0601, PP_5107

Subsystem: Murein Biosynthesis